One subsystem of SRR9220328.asm1 (Gibbons-Lab/2021_microbiome_course_data), a genome-scale metabolic model of an organism or community that the file does not name: 4 reactions and 5 genes.
The model file names no subsystems; reactions are grouped by the subsystem or pathway that their identifiers have in BiGG, VMH, KEGG or MetaCyc, so a group may be only a fragment of its pathway.

1. Aldehyde dehydrogenase  formaldehyde  NAD, EC 1.2.1.46
   Formaldehyde + H2O + NAD+ => Formate + 2 H+ + NADH  (cytosol)
   Genes: k141_10_12 or k141_1_21 or k141_48_45

2. Nitronate Monooxygenase
   Ethanolamine + Reduced FMN + O2 => Acetaldehyde + FMN C17H19N4O9P + Nitrite + 6 H+  (cytosol)

3. CMCBTFL
   Carboxymycobactin T (R=8 carbon, final carbon is carboxyl group) [cytosol] + Iron (Fe3+) [extracellular space] => Iron(III) chelated carboxymycobactin T (R=8 carbon, final carbon is carboxyl group) [cytosol]
   Genes: k141_41_157 and k141_52_191

4. CMCBTFU
   Iron(III) chelated carboxymycobactin T (R=8 carbon, final carbon is carboxyl group) => Carboxymycobactin T (R=8 carbon, final carbon is carboxyl group) + Iron (Fe3+) + H+  (cytosol)
   Genes: k141_41_157 and k141_52_191

Subsystem: Redox Metabolism